UDP-N-acetylmuramoyl-pentapeptide biosynthesis III (meso-diaminopimelate containing) in an organism or community that the file does not name
Subsystem of akk_GCF_000020225.1 (Zhangjyfree/fast-mic-manuscript), a genome-scale metabolic model of an organism or community that the file does not name. It holds 8 reactions and 6 genes.

reaction | equation | compartment | EC | gene rule | PMID
rxn00461_c0: Phosphoenolpyruvate:UDP-N-acetyl-D-glucosamine 1-carboxyvinyl-transferase | Phosphoenolpyruvate + UDP-N-acetylglucosamine -> Phosphate + UDP-N-acetylglucosamine enolpyruvate | cytosol | 2.5.1.7 | NC_010655_1_1906 | -
rxn02284_c0: UDP-N-acetylmuramate:NADP+ oxidoreductase | H+ + NADH + UDP-N-acetylglucosamine enolpyruvate -> NAD + UDP-MurNAc | cytosol | 1.3.1.98 | NC_010655_1_665 | -
rxn02286_c0: UDP-N-acetylmuramate:L-alanine ligase (ADP-forming) | ATP + L-Alanine + UDP-MurNAc -> Phosphate + H+ + ADP + UDP-N-acetylmuramoyl-L-alanine | cytosol | 6.3.2.8 | NC_010655_1_665 or NC_010655_1_686 | -
rxn02285_c0: UDP-N-acetylmuramate:NADP+ oxidoreductase | H+ + NADPH + UDP-N-acetylglucosamine enolpyruvate -> NADP + UDP-MurNAc | cytosol | 1.3.1.98 | NC_010655_1_665 | -
rxn00851_c0: D-AlanineD-Alanine ligase (ADP-forming) | ATP + 2 D-Alanine -> Phosphate + H+ + ADP + Ala-Ala | cytosol | 6.3.2.4 | NC_010655_1_666 | -
rxn03140_c0: UDP-N-acetylmuramoyl-L-alanyl-D-glutamyl-L-lysine:alanyl-D-alanine ligase (ADP-forming) | ATP + Ala-Ala + UDP-N-acetylmuramoyl-L-alanyl-D-glutamyl-L-lysine -> Phosphate + H+ + ADP + UDP-N-acetylmuramoyl-L-alanyl-D-glutamyl-L-lysyl-D-alanyl-D-alanine | cytosol | 6.3.2.10 | NC_010655_1_659 | -
rxn03164_c0: UDP-N-acetylmuramoyl-L-alanyl-D-glutamyl-meso-2,6-diaminoheptanedioate:D-alanyl-D-alanine ligase(ADP-forming) | ATP + Ala-Ala + UDP-N-acetylmuramoyl-L-alanyl-D-gamma-glutamyl-meso-2-6-diaminopimelate -> Phosphate + H+ + ADP + UDP-N-acetylmuramoyl-L-alanyl-D-glutamyl-6-carboxy-L-lysyl-D-alanyl- D-alanine | cytosol | 6.3.2.10 | NC_010655_1_659 | -
rxn02011_c0: UDP-N-acetylmuramoyl-L-alanyl-D-glutamate:(L)-meso-2,6-diaminoheptanedioate gamma-ligase (ADP-forming) | ATP + meso-2,6-Diaminopimelate + UDP-N-acetylmuramoyl-L-alanyl-D-glutamate -> Phosphate + H+ + ADP + UDP-N-acetylmuramoyl-L-alanyl-D-gamma-glutamyl-meso-2-6-diaminopimelate | cytosol | 6.3.2.13 | NC_010655_1_658 | -

Genes: NC_010655_1_1906, NC_010655_1_666, NC_010655_1_658, NC_010655_1_665, NC_010655_1_686, NC_010655_1_659